A KEGG organism pathway
Organism: Ralstonia nicotianae (Prokaryotes > Bacteria > Betaproteobacteria > Ralstonia) (part 2 of 9)
The steps and any description are KEGG's general ones. This genome's genes are matched to them by orthology.

[Reaction sequence 7]
2. L-Glutamyl-tRNA(Glu) <=> (S)-4-Amino-5-oxopentanoate. L-Glutamyl-tRNA(Glu) + NADPH + H+ <=> (S)-4-Amino-5-oxopentanoate + tRNA(Glu) + NADP+ (R04109, EC 1.2.1.70). Catalysed by glutamyl-tRNA reductase: GO999_02425.
3. (S)-4-Amino-5-oxopentanoate <=> 5-Aminolevulinate. 5-Aminolevulinate <=> (S)-4-Amino-5-oxopentanoate (R02272, EC 5.4.3.8). Catalysed by glutamate-1-semialdehyde 2,1-aminomutase: hemL (GO999_13255).
4. 5-Aminolevulinate <=> Porphobilinogen. 2 5-Aminolevulinate <=> Porphobilinogen + 2 H2O (R00036, EC 4.2.1.24). Catalysed by porphobilinogen synthase: hemB (GO999_01970).
5. Porphobilinogen <=> Hydroxymethylbilane. 4 Porphobilinogen + H2O <=> Hydroxymethylbilane + 4 Ammonia (R00084, EC 2.5.1.61). Catalysed by hydroxymethylbilane synthase: hemC (GO999_05135).
6. Hydroxymethylbilane <=> Uroporphyrinogen III. Hydroxymethylbilane <=> Uroporphyrinogen III + H2O (R03165, EC 4.2.1.75). Catalysed by uroporphyrinogen III methyltransferase / synthase: hemDX (GO999_05140).
7. Uroporphyrinogen III <=> Coproporphyrinogen III. Uroporphyrinogen III <=> Coproporphyrinogen III + 4 CO2 (R03197, EC 4.1.1.37). Catalysed by uroporphyrinogen decarboxylase: GO999_00735.
8. Coproporphyrinogen III <=> Protoporphyrinogen IX. Coproporphyrinogen III + Oxygen <=> Protoporphyrinogen IX + 2 CO2 + 2 H2O (R03220, EC 1.3.3.3). Catalysed by coproporphyrinogen III oxidase: hemF (GO999_05910). Alternatively: Coproporphyrinogen III + 2 S-Adenosyl-L-methionine <=> Protoporphyrinogen IX + 2 CO2 + 2 L-Methionine + 2 5'-Deoxyadenosine (R06895, EC 1.3.98.3). Catalysed by oxygen-independent coproporphyrinogen III oxidase: hemN (GO999_00840).
9. Protoporphyrinogen IX <=> Protoporphyrin. Protoporphyrinogen IX + 3 Acceptor <=> Protoporphyrin + 3 Reduced acceptor (R12605, EC 1.3.99.-). Catalysed by protoporphyrinogen IX oxidase: GO999_03250.
10. Protoporphyrin <=> Heme. Protoporphyrin + Fe2+ <=> Heme + 2 H+ (R00310, EC 4.98.1.1). Catalysed by protoporphyrin/coproporphyrin ferrochelatase: GO999_03755.

[Reaction sequence 8]
1. L-Aspartate <=> 4-Phospho-L-aspartate. ATP + L-Aspartate <=> ADP + 4-Phospho-L-aspartate (R00480, EC 2.7.2.4). Catalysed by aspartate kinase: GO999_10600.
2. 4-Phospho-L-aspartate <=> L-Aspartate 4-semialdehyde. L-Aspartate 4-semialdehyde + Orthophosphate + NADP+ <=> 4-Phospho-L-aspartate + NADPH + H+ (R02291, EC 1.2.1.11). Catalysed by aspartate-semialdehyde dehydrogenase: asd (GO999_06930).
3. L-Aspartate 4-semialdehyde <=> (2S,4S)-4-Hydroxy-2,3,4,5-tetrahydrodipicolinate. L-Aspartate 4-semialdehyde + Pyruvate <=> (2S,4S)-4-Hydroxy-2,3,4,5-tetrahydrodipicolinate + H2O (R10147, EC 4.3.3.7). Catalysed by 4-hydroxy-tetrahydrodipicolinate synthase: GO999_06320, GO999_10745, dapA (GO999_13260).
4. (2S,4S)-4-Hydroxy-2,3,4,5-tetrahydrodipicolinate <=> 2,3,4,5-Tetrahydrodipicolinate. 2,3,4,5-Tetrahydrodipicolinate + NAD+ + H2O <=> (2S,4S)-4-Hydroxy-2,3,4,5-tetrahydrodipicolinate + NADH + H+ (R04198, EC 1.17.1.8). Catalysed by 4-hydroxy-tetrahydrodipicolinate reductase: dapB (GO999_03225). Alternatively: 2,3,4,5-Tetrahydrodipicolinate + NADP+ + H2O <=> (2S,4S)-4-Hydroxy-2,3,4,5-tetrahydrodipicolinate + NADPH + H+ (R04199, EC 1.17.1.8). Catalysed by 4-hydroxy-tetrahydrodipicolinate reductase: dapB.
5. 2,3,4,5-Tetrahydrodipicolinate <=> N-Succinyl-2-L-amino-6-oxoheptanedioate. Succinyl-CoA + 2,3,4,5-Tetrahydrodipicolinate + H2O <=> CoA + N-Succinyl-2-L-amino-6-oxoheptanedioate (R04365, EC 2.3.1.117). Catalysed by 2,3,4,5-tetrahydropyridine-2,6-dicarboxylate N-succinyltransferase: dapD (GO999_09395).
6. N-Succinyl-2-L-amino-6-oxoheptanedioate <=> N-Succinyl-LL-2,6-diaminoheptanedioate. N-Succinyl-LL-2,6-diaminoheptanedioate + 2-Oxoglutarate <=> N-Succinyl-2-L-amino-6-oxoheptanedioate + L-Glutamate (R04475, EC 2.6.1.17). Catalysed by acetylornithine/N-succinyldiaminopimelate aminotransferase: GO999_04490; N-succinyldiaminopimelate aminotransferase: GO999_09390.
7. N-Succinyl-LL-2,6-diaminoheptanedioate <=> LL-2,6-Diaminoheptanedioate. N-Succinyl-LL-2,6-diaminoheptanedioate + H2O <=> Succinate + LL-2,6-Diaminoheptanedioate (R02734, EC 3.5.1.18). Catalysed by succinyl-diaminopimelate desuccinylase: dapE (GO999_09410).
8. LL-2,6-Diaminoheptanedioate <=> meso-2,6-Diaminoheptanedioate (R02735, EC 5.1.1.7). Catalysed by diaminopimelate epimerase: dapF (GO999_15995).
9. meso-2,6-Diaminoheptanedioate <=> L-Lysine. meso-2,6-Diaminoheptanedioate <=> L-Lysine + CO2 (R00451, EC 4.1.1.20). Catalysed by diaminopimelate decarboxylase: lysA (GO999_02020).

[Reaction sequence 9 (genes listed for only part of it)]
1. L-Aspartate <=> 4-Phospho-L-aspartate. Reaction R00480 (GO999_10600), as in step 1 of reaction sequence 8.
2. 4-Phospho-L-aspartate <=> L-Aspartate 4-semialdehyde. Reaction R02291 (asd), as in step 2 of reaction sequence 8.
3. L-Aspartate 4-semialdehyde <=> L-Homoserine. L-Homoserine + NAD+ <=> L-Aspartate 4-semialdehyde + NADH + H+ (R01773, EC 1.1.1.3). Catalysed by homoserine dehydrogenase: GO999_09770. Alternatively: L-Homoserine + NADP+ <=> L-Aspartate 4-semialdehyde + NADPH + H+ (R01775, EC 1.1.1.3). Catalysed by homoserine dehydrogenase: GO999_09770.
4. L-Homoserine <=> O-Succinyl-L-homoserine. Succinyl-CoA + L-Homoserine <=> CoA + O-Succinyl-L-homoserine (R01777, EC 2.3.1.46). Catalysed by homoserine O-acetyltransferase/O-succinyltransferase: GO999_16570.
5. O-Succinyl-L-homoserine <=> L-Cystathionine. O-Succinyl-L-homoserine + L-Cysteine <=> L-Cystathionine + Succinate (R03260, EC 2.5.1.48). Catalysed by cystathionine gamma-synthase: GO999_17935.
6. From the product of step 3: L-Homoserine <=> O-Phospho-L-homoserine. ATP + L-Homoserine <=> ADP + O-Phospho-L-homoserine (R01771, EC 2.7.1.39). Catalysed by homoserine kinase type II: GO999_05700.
7. O-Phospho-L-homoserine <=> L-Cystathionine. Reaction R13363. No gene is listed for this step.
8. L-Cystathionine <=> L-Homocysteine. L-Cystathionine + H2O <=> L-Homocysteine + Ammonia + Pyruvate (R01286, EC 4.4.1.13). Catalysed by cysteine-S-conjugate beta-lyase: GO999_08060.
9. L-Homocysteine <=> L-Methionine. 5-Methyltetrahydrofolate + L-Homocysteine <=> Tetrahydrofolate + L-Methionine (R00946, EC 2.1.1.13). Catalysed by 5-methyltetrahydrofolate--homocysteine methyltransferase: GO999_15250, metH (GO999_15255). Alternatively: 5-Methyltetrahydropteroyltri-L-glutamate + L-Homocysteine <=> Tetrahydropteroyltri-L-glutamate + L-Methionine (R04405, EC 2.1.1.14). Catalysed by 5-methyltetrahydropteroyltriglutamate--homocysteine methyltransferase: metE (GO999_17465).

[Reaction sequence 10]
1. Cob(II)yrinate a,c diamide <=> Adenosyl cobyrinate a,c diamide. 2 ATP + 2 Cob(II)yrinate a,c diamide + [Reduced NADPH---hemoprotein reductase] <=> 2 Triphosphate + 2 Adenosyl cobyrinate a,c diamide + [Oxidized NADPH---hemoprotein reductase] (R12184, EC 2.5.1.17). Catalysed by cob(I)alamin adenosyltransferase: GO999_03655; cob(I)alamin adenosyltransferase: cobO (GO999_17125).
2. Adenosyl cobyrinate a,c diamide <=> Adenosyl cobyrinate hexaamide. Adenosyl cobyrinate a,c diamide + 4 L-Glutamine + 4 ATP + 4 H2O <=> Adenosyl cobyrinate hexaamide + 4 L-Glutamate + 4 Orthophosphate + 4 ADP (R05225, EC 6.3.5.10). Catalysed by adenosylcobyric acid synthase: GO999_04965.
3. Adenosyl cobyrinate hexaamide <=> Adenosyl cobinamide. ATP + Adenosyl cobyrinate hexaamide + (R)-1-Aminopropan-2-ol <=> ADP + Orthophosphate + Adenosyl cobinamide (R07302, EC 6.3.1.10). Catalysed by cobalamin biosynthesis protein CobC: GO999_04950; adenosylcobinamide-phosphate synthase: GO999_04955, GO999_11720.
4. Adenosyl cobinamide <=> Adenosyl cobinamide phosphate. Adenosyl cobinamide + ATP <=> Adenosyl cobinamide phosphate + ADP (R05221, EC 2.7.1.156). Catalysed by adenosylcobinamide kinase / adenosylcobinamide-phosphate guanylyltransferase: cobU (GO999_04960). Alternatively: Adenosyl cobinamide + GTP <=> Adenosyl cobinamide phosphate + GDP (R06558, EC 2.7.1.156). Catalysed by adenosylcobinamide kinase / adenosylcobinamide-phosphate guanylyltransferase: cobU.
- Alternative to steps 3-4: Adenosyl cobyrinate hexaamide <=> Adenosyl cobinamide phosphate. Adenosyl cobyrinate hexaamide + D-1-Aminopropan-2-ol O-phosphate + ATP <=> Adenosyl cobinamide phosphate + ADP + Orthophosphate (R06529, EC 6.3.1.10). Catalysed by cobalamin biosynthesis protein CobC: GO999_04950; adenosylcobinamide-phosphate synthase: GO999_04955, GO999_11720.
5. Adenosyl cobinamide phosphate <=> Adenosine-GDP-cobinamide. Adenosyl cobinamide phosphate + GTP <=> Adenosine-GDP-cobinamide + Diphosphate (R05222, EC 2.7.7.62). Catalysed by adenosylcobinamide kinase / adenosylcobinamide-phosphate guanylyltransferase: cobU.
6. New starting compound: Dimethylbenzimidazole <=> N1-(5-Phospho-alpha-D-ribosyl)-5,6-dimethylbenzimidazole. Nicotinate D-ribonucleotide + Dimethylbenzimidazole <=> Nicotinate + N1-(5-Phospho-alpha-D-ribosyl)-5,6-dimethylbenzimidazole + H+ (R04148, EC 2.4.2.21). Catalysed by nicotinate-nucleotide--dimethylbenzimidazole phosphoribosyltransferase: cobT (GO999_04930).
7. N1-(5-Phospho-alpha-D-ribosyl)-5,6-dimethylbenzimidazole <=> alpha-Ribazole. N1-(5-Phospho-alpha-D-ribosyl)-5,6-dimethylbenzimidazole + H2O <=> alpha-Ribazole + Orthophosphate (R04594, EC 3.1.3.73). Catalysed by alpha-ribazole phosphatase: cobC (GO999_04940).
8. Adenosine-GDP-cobinamide + alpha-Ribazole <=> Cobamide coenzyme. Cobamide coenzyme + GMP <=> Adenosine-GDP-cobinamide + alpha-Ribazole (R05223, EC 2.7.8.26). Catalysed by adenosylcobinamide-GDP ribazoletransferase: GO999_04935.

[Reaction sequence 11]
1. Oxaloacetate + Propanoyl-CoA <=> 2-Methylcitrate. 2-Methylcitrate + CoA <=> Propanoyl-CoA + Oxaloacetate + H2O (R00931, EC 2.3.3.5). Catalysed by 2-methylcitrate synthase: prpC.
2. 2-Methylcitrate <=> 2-Methyl-trans-aconitate. 2-Methylcitrate <=> 2-Methyl-trans-aconitate + H2O (R11263, EC 4.2.1.117). Catalysed by 2-methylcitrate dehydratase (2-methyl-trans-aconitate forming): acnD (GO999_22710).
3. 2-Methyl-trans-aconitate <=> (Z)-But-2-ene-1,2,3-tricarboxylate (R11264, EC 5.3.3.-). Catalysed by 2-methylaconitate isomerase: prpF (GO999_22705).
- Alternative to steps 2-3: 2-Methylcitrate <=> (Z)-But-2-ene-1,2,3-tricarboxylate. 2-Methylcitrate <=> (Z)-But-2-ene-1,2,3-tricarboxylate + H2O (R04424, EC 4.2.1.79). Catalysed by 2-methylcitrate dehydratase: GO999_06855.
4. (Z)-But-2-ene-1,2,3-tricarboxylate <=> (2S,3R)-3-Hydroxybutane-1,2,3-tricarboxylate. (2S,3R)-3-Hydroxybutane-1,2,3-tricarboxylate <=> (Z)-But-2-ene-1,2,3-tricarboxylate + H2O (R04425, EC 4.2.1.99). Catalysed by aconitate hydratase 2 / 2-methylisocitrate dehydratase: acnB; aconitate hydratase A / 2-methylisocitrate dehydratase: acnA.
5. (2S,3R)-3-Hydroxybutane-1,2,3-tricarboxylate <=> Succinate. (2S,3R)-3-Hydroxybutane-1,2,3-tricarboxylate <=> Pyruvate + Succinate (R00409, EC 4.1.3.30). Catalysed by isocitrate/methylisocitrate lyase: aceA (GO999_09570); methylisocitrate lyase: prpB (GO999_06865), prpB (GO999_22720).
6. Succinate <=> Fumarate. Reaction R02164 (GO999_06895, GO999_06900, sdhC, sdhD), as in step 8 of reaction sequence 4.
7. Fumarate <=> (S)-Malate. Reaction R01082 (GO999_07080, fumC), as in step 9 of reaction sequence 4.
8. (S)-Malate <=> Oxaloacetate. Reaction R00342 (GO999_06875), as in step 10 of reaction sequence 4. Alternatively: Reaction R00361 (mqo), as in step 10 of reaction sequence 4.

[Reaction sequence 12 (genes listed for only part of it)]
1. 5-Phospho-alpha-D-ribose 1-diphosphate <=> 1-(5-Phospho-D-ribosyl)-ATP. 1-(5-Phospho-D-ribosyl)-ATP + Diphosphate <=> ATP + 5-Phospho-alpha-D-ribose 1-diphosphate (R01071, EC 2.4.2.17). Catalysed by ATP phosphoribosyltransferase: GO999_02155; ATP phosphoribosyltransferase regulatory subunit: GO999_10295.
2. 1-(5-Phospho-D-ribosyl)-ATP <=> Phosphoribosyl-AMP. 1-(5-Phospho-D-ribosyl)-ATP + H2O <=> Phosphoribosyl-AMP + Diphosphate (R04035, EC 3.6.1.31). Catalysed by phosphoribosyl-ATP pyrophosphohydrolase: GO999_02200.
3. Phosphoribosyl-AMP <=> 5-(5-Phospho-D-ribosylaminoformimino)-1-(5-phosphoribosyl)-imidazole-4-carboxamide. Phosphoribosyl-AMP + H2O <=> 5-(5-Phospho-D-ribosylaminoformimino)-1-(5-phosphoribosyl)-imidazole-4-carboxamide (R04037, EC 3.5.4.19). Catalysed by phosphoribosyl-AMP cyclohydrolase: hisI (GO999_02195).
4. 5-(5-Phospho-D-ribosylaminoformimino)-1-(5-phosphoribosyl)-imidazole-4-carboxamide <=> N-(5'-Phospho-D-1'-ribulosylformimino)-5-amino-1-(5''-phospho-D-ribosyl)-4-imidazolecarboxamide (R04640, EC 5.3.1.16). Catalysed by phosphoribosylformimino-5-aminoimidazole carboxamide ribotide isomerase: hisA (GO999_02185).
5. N-(5'-Phospho-D-1'-ribulosylformimino)-5-amino-1-(5''-phospho-D-ribosyl)-4-imidazolecarboxamide <=> D-erythro-1-(Imidazol-4-yl)glycerol 3-phosphate. N-(5'-Phospho-D-1'-ribulosylformimino)-5-amino-1-(5''-phospho-D-ribosyl)-4-imidazolecarboxamide + L-Glutamine <=> D-erythro-1-(Imidazol-4-yl)glycerol 3-phosphate + 1-(5'-Phosphoribosyl)-5-amino-4-imidazolecarboxamide + L-Glutamate (R04558, EC 4.3.2.10). Catalysed by imidazole glycerol-phosphate synthase subunit HisF: hisF (GO999_02190); imidazole glycerol-phosphate synthase subunit HisH: hisH (GO999_02180).
6. D-erythro-1-(Imidazol-4-yl)glycerol 3-phosphate <=> 3-(Imidazol-4-yl)-2-oxopropyl phosphate. D-erythro-1-(Imidazol-4-yl)glycerol 3-phosphate <=> 3-(Imidazol-4-yl)-2-oxopropyl phosphate + H2O (R03457, EC 4.2.1.19). Catalysed by imidazoleglycerol-phosphate dehydratase: hisB (GO999_02170).
7. 3-(Imidazol-4-yl)-2-oxopropyl phosphate <=> L-Histidinol phosphate. L-Histidinol phosphate + 2-Oxoglutarate <=> 3-(Imidazol-4-yl)-2-oxopropyl phosphate + L-Glutamate (R03243, EC 2.6.1.9). Catalysed by histidinol-phosphate aminotransferase: GO999_02165, GO999_11885.
8. L-Histidinol phosphate <=> L-Histidinol. Reaction R03013. No gene is listed for this step.
9. L-Histidinol <=> L-Histidinal. L-Histidinol + NAD+ <=> L-Histidinal + NADH + H+ (R03012, EC 1.1.1.23). Catalysed by histidinol dehydrogenase: hisD (GO999_02160).
10. L-Histidinal <=> L-Histidine. L-Histidinal + H2O + NAD+ <=> L-Histidine + NADH + H+ (R01163, EC 1.1.1.23). Catalysed by histidinol dehydrogenase: hisD.

[Reaction sequence 13]
1. L-Leucine <=> 4-Methyl-2-oxopentanoate. L-Leucine + 2-Oxoglutarate <=> 4-Methyl-2-oxopentanoate + L-Glutamate (R01090, EC 2.6.1.42). Catalysed by branched-chain amino acid aminotransferase: GO999_13785.
2. 4-Methyl-2-oxopentanoate + Enzyme N6-(lipoyl)lysine => [Dihydrolipoyllysine-residue (2-methylpropanoyl)transferase] S-(3-methylbutanoyl)dihydrolipoyllysine. 4-Methyl-2-oxopentanoate + Thiamin diphosphate <=> 3-Methyl-1-hydroxybutyl-ThPP + CO2 (R07601, EC 1.2.4.4). Catalysed by 2-oxoisovalerate dehydrogenase E1 component subunit alpha: pdhA (GO999_08615); 2-oxoisovalerate dehydrogenase E1 component subunit beta: GO999_08620. Then: 3-Methyl-1-hydroxybutyl-ThPP + Enzyme N6-(lipoyl)lysine <=> [Dihydrolipoyllysine-residue (2-methylpropanoyl)transferase] S-(3-methylbutanoyl)dihydrolipoyllysine + Thiamin diphosphate (R07602, EC 1.2.4.4). Catalysed by 2-oxoisovalerate dehydrogenase E1 component subunit alpha: pdhA; 2-oxoisovalerate dehydrogenase E1 component subunit beta: GO999_08620.
3. [Dihydrolipoyllysine-residue (2-methylpropanoyl)transferase] S-(3-methylbutanoyl)dihydrolipoyllysine <=> 3-Methylbutanoyl-CoA + Enzyme N6-(dihydrolipoyl)lysine. 3-Methylbutanoyl-CoA + Enzyme N6-(dihydrolipoyl)lysine <=> CoA + [Dihydrolipoyllysine-residue (2-methylpropanoyl)transferase] S-(3-methylbutanoyl)dihydrolipoyllysine (R04097, EC 2.3.1.168). Catalysed by 2-oxoisovalerate dehydrogenase E2 component (dihydrolipoyl transacylase): GO999_08625.
4. Enzyme N6-(dihydrolipoyl)lysine <=> Enzyme N6-(lipoyl)lysine. Reaction R07618 (lpdA), as in step 6 of reaction sequence 4.
5. From the product of step 3: 3-Methylbutanoyl-CoA <=> 3-Methylcrotonyl-CoA. 3-Methylbutanoyl-CoA + FAD <=> 3-Methylcrotonyl-CoA + FADH2 (R04095, EC 1.3.8.4, 1.3.8.7). Catalysed by acyl-CoA dehydrogenase: GO999_06765, GO999_22540; isovaleryl-CoA dehydrogenase: GO999_15370.
6. 3-Methylcrotonyl-CoA <=> 3-Methylglutaconyl-CoA. ATP + 3-Methylcrotonyl-CoA + HCO3- <=> ADP + Orthophosphate + 3-Methylglutaconyl-CoA (R04138, EC 6.4.1.4). Catalysed by 3-methylcrotonyl-CoA carboxylase alpha subunit: GO999_15440; 3-methylcrotonyl-CoA carboxylase beta subunit: GO999_15420.
7. 3-Methylglutaconyl-CoA <=> (S)-3-Hydroxy-3-methylglutaryl-CoA. (S)-3-Hydroxy-3-methylglutaryl-CoA <=> 3-Methylglutaconyl-CoA + H2O (R02085, EC 4.2.1.18). Catalysed by methylglutaconyl-CoA hydratase: GO999_15430.
8. (S)-3-Hydroxy-3-methylglutaryl-CoA <=> Acetoacetate. (S)-3-Hydroxy-3-methylglutaryl-CoA <=> Acetyl-CoA + Acetoacetate (R01360, EC 4.1.3.4). Catalysed by hydroxymethylglutaryl-CoA lyase: GO999_15460.

[Reaction sequence 14]
1. Oxaloacetate <=> Phosphoenolpyruvate. GTP + Oxaloacetate <=> GDP + Phosphoenolpyruvate + CO2 (R00431, EC 4.1.1.32). Catalysed by phosphoenolpyruvate carboxykinase (GTP): GO999_16625. Alternatively: ITP + Oxaloacetate <=> IDP + Phosphoenolpyruvate + CO2 (R00726, EC 4.1.1.32). Catalysed by phosphoenolpyruvate carboxykinase (GTP): GO999_16625.
2. Phosphoenolpyruvate <=> 2-Phospho-D-glycerate. 2-Phospho-D-glycerate <=> Phosphoenolpyruvate + H2O (R00658, EC 4.2.1.11). Catalysed by enolase 1/2/3: GO999_10825.
3. 2-Phospho-D-glycerate <=> 3-Phospho-D-glycerate (R01518, EC 5.4.2.11). Catalysed by 2,3-bisphosphoglycerate-dependent phosphoglycerate mutase: gpmA (GO999_14910); 2,3-bisphosphoglycerate-dependent phosphoglycerate mutase: GO999_14160.
4. 3-Phospho-D-glycerate <=> 3-Phospho-D-glyceroyl phosphate. ATP + 3-Phospho-D-glycerate <=> ADP + 3-Phospho-D-glyceroyl phosphate (R01512, EC 2.7.2.3). Catalysed by phosphoglycerate kinase: pgk (GO999_13765).
5. 3-Phospho-D-glyceroyl phosphate <=> D-Glyceraldehyde 3-phosphate. D-Glyceraldehyde 3-phosphate + Orthophosphate + NAD+ <=> 3-Phospho-D-glyceroyl phosphate + NADH + H+ (R01061, EC 1.2.1.12). Catalysed by glyceraldehyde 3-phosphate dehydrogenase (phosphorylating): gap (GO999_03205).
6. D-Glyceraldehyde 3-phosphate <=> Glycerone phosphate (R01015, EC 5.3.1.1). Catalysed by triosephosphate isomerase (TIM): GO999_06550.
7. Glycerone phosphate + D-Glyceraldehyde 3-phosphate <=> D-Fructose 1,6-bisphosphate. D-Fructose 1,6-bisphosphate <=> Glycerone phosphate + D-Glyceraldehyde 3-phosphate (R01068, EC 4.1.2.13). Catalysed by fructose-bisphosphate aldolase, class II: GO999_13755.
8. D-Fructose 1,6-bisphosphate <=> D-Fructose 6-phosphate. D-Fructose 1,6-bisphosphate + H2O <=> D-Fructose 6-phosphate + Orthophosphate (R00762, EC 3.1.3.11). Catalysed by fructose-1,6-bisphosphatase I: GO999_06245.

[Reaction sequence 15]
1. ADP <=> dADP. dADP + Thioredoxin disulfide + H2O <=> Thioredoxin + ADP (R02017, EC 1.17.4.1). Catalysed by ribonucleoside-diphosphate reductase alpha chain: GO999_02930; ribonucleoside-diphosphate reductase beta chain: GO999_02935.
2. dADP <=> dATP. ATP + dADP <=> ADP + dATP (R01137, EC 2.7.4.6). Catalysed by nucleoside-diphosphate kinase: GO999_10365.
3. New starting compound: GDP <=> dGDP. dGDP + Thioredoxin disulfide + H2O <=> GDP + Thioredoxin (R02019, EC 1.17.4.1). Catalysed by ribonucleoside-diphosphate reductase alpha chain: GO999_02930; ribonucleoside-diphosphate reductase beta chain: GO999_02935.
4. dGDP <=> dGTP. ATP + dGDP <=> ADP + dGTP (R01857, EC 2.7.4.6). Catalysed by nucleoside-diphosphate kinase: GO999_10365.
5. New starting compound: CDP <=> dCDP. dCDP + Thioredoxin disulfide + H2O <=> Thioredoxin + CDP (R02024, EC 1.17.4.1). Catalysed by ribonucleoside-diphosphate reductase alpha chain: GO999_02930; ribonucleoside-diphosphate reductase beta chain: GO999_02935.
6. dCDP <=> dCTP. ATP + dCDP <=> ADP + dCTP (R02326, EC 2.7.4.6). Catalysed by nucleoside-diphosphate kinase: GO999_10365.
7. New starting compound: UDP <=> dUDP. dUDP + Thioredoxin disulfide + H2O <=> Thioredoxin + UDP (R02018, EC 1.17.4.1). Catalysed by ribonucleoside-diphosphate reductase alpha chain: GO999_02930; ribonucleoside-diphosphate reductase beta chain: GO999_02935.
8. dUDP <=> dUTP. ATP + dUDP <=> ADP + dUTP (R02331, EC 2.7.4.6). Catalysed by nucleoside-diphosphate kinase: GO999_10365.

[Reaction sequence 16]
1. Chorismate <=> 4-Hydroxybenzoate. 4-Hydroxybenzoate + Pyruvate <=> Chorismate (R01302, EC 4.1.3.40). Catalysed by chorismate lyase: GO999_03055.
2. 4-Hydroxybenzoate + all-trans-Polyprenyl diphosphate <=> 4-Hydroxy-3-polyprenylbenzoate. all-trans-Polyprenyl diphosphate + 4-Hydroxybenzoate <=> 4-Hydroxy-3-polyprenylbenzoate + Diphosphate (R05000, EC 2.5.1.39). Catalysed by 4-hydroxybenzoate polyprenyltransferase: GO999_03540.
3. 4-Hydroxy-3-polyprenylbenzoate <=> 2-Polyprenylphenol. 2-Polyprenylphenol + CO2 <=> 4-Hydroxy-3-polyprenylbenzoate (R04985, EC 4.1.1.98). Catalysed by 4-hydroxy-3-polyprenylbenzoate decarboxylase: ubiD (GO999_13040); flavin prenyltransferase: GO999_02400.
4. 2-Polyprenylphenol <=> 2-Polyprenyl-6-hydroxyphenol. 2-Polyprenylphenol + Prephenate + Acceptor <=> 2-Polyprenyl-6-hydroxyphenol + Phenylpyruvate + CO2 + Reduced acceptor (R13439, EC 1.97.1.15). Catalysed by 2-(all-trans-polyprenyl)phenol 6-hydroxylase (prephenate) UbiU: GO999_18865; 2-(all-trans-polyprenyl)phenol 6-hydroxylase (prephenate) UbiV: GO999_18860.
5. 2-Polyprenyl-6-hydroxyphenol <=> 2-Polyprenyl-6-methoxyphenol. 2-Polyprenyl-6-hydroxyphenol + S-Adenosyl-L-methionine <=> 2-Polyprenyl-6-methoxyphenol + S-Adenosyl-L-homocysteine (R08769, EC 2.1.1.222). Catalysed by 2-polyprenyl-6-hydroxyphenyl methylase / 3-demethylubiquinone-9 3-methyltransferase: GO999_11920.
6. 2-Polyprenyl-6-methoxyphenol <=> 2-Methoxy-6-all-trans-polyprenyl-1,4-benzoquinol. 2-Polyprenyl-6-methoxyphenol + Prephenate + Acceptor <=> 2-Methoxy-6-all-trans-polyprenyl-1,4-benzoquinol + Phenylpyruvate + CO2 + Reduced acceptor (R13440, EC 1.97.1.15). Catalysed by 2-(all-trans-polyprenyl)phenol 6-hydroxylase (prephenate) UbiU: GO999_18865; 2-(all-trans-polyprenyl)phenol 6-hydroxylase (prephenate) UbiV: GO999_18860.
7. 2-Methoxy-6-all-trans-polyprenyl-1,4-benzoquinol <=> 5-Methoxy-2-methyl-3-(all-trans-polyprenyl)benzene-1,4-diol. S-Adenosyl-L-methionine + 2-Methoxy-6-all-trans-polyprenyl-1,4-benzoquinol <=> S-Adenosyl-L-homocysteine + 5-Methoxy-2-methyl-3-(all-trans-polyprenyl)benzene-1,4-diol (R09737, EC 2.1.1.201). Catalysed by demethylmenaquinone methyltransferase / 2-methoxy-6-polyprenyl-1,4-benzoquinol methylase: ubiE (GO999_14375).
8. 5-Methoxy-2-methyl-3-(all-trans-polyprenyl)benzene-1,4-diol <=> 3-Demethylubiquinol. 5-Methoxy-2-methyl-3-(all-trans-polyprenyl)benzene-1,4-diol + Prephenate + Acceptor <=> 3-Demethylubiquinol + Phenylpyruvate + CO2 + Reduced acceptor (R13441, EC 1.97.1.15). Catalysed by 2-(all-trans-polyprenyl)phenol 6-hydroxylase (prephenate) UbiU: GO999_18865; 2-(all-trans-polyprenyl)phenol 6-hydroxylase (prephenate) UbiV: GO999_18860.
9. 3-Demethylubiquinol <=> Ubiquinol. S-Adenosyl-L-methionine + 3-Demethylubiquinol <=> S-Adenosyl-L-homocysteine + Ubiquinol (R12657, EC 2.1.1.64). Catalysed by 2-polyprenyl-6-hydroxyphenyl methylase / 3-demethylubiquinone-9 3-methyltransferase: GO999_11920.

[Reaction sequence 17]
1. GTP <=> Formamidopyrimidine nucleoside triphosphate. Reaction R00428 (folE, GO999_05765), as in step 1 of reaction sequence 3.
2. Formamidopyrimidine nucleoside triphosphate <=> 2,5-Diaminopyrimidine nucleoside triphosphate. Reaction R05046 (folE, GO999_05765), as in step 2 of reaction sequence 3.
3. 2,5-Diaminopyrimidine nucleoside triphosphate <=> 2,5-Diamino-6-(5'-triphosphoryl-3',4'-trihydroxy-2'-oxopentyl)-amino-4-oxopyrimidine. Reaction R05048 (folE, GO999_05765), as in step 3 of reaction sequence 3.
4. 2,5-Diamino-6-(5'-triphosphoryl-3',4'-trihydroxy-2'-oxopentyl)-amino-4-oxopyrimidine <=> 7,8-Dihydroneopterin 3'-triphosphate. Reaction R04639 (folE, GO999_05765), as in step 4 of reaction sequence 3.
5. 7,8-Dihydroneopterin 3'-triphosphate <=> 6-Carboxy-5,6,7,8-tetrahydropterin. 7,8-Dihydroneopterin 3'-triphosphate + H2O <=> 6-Carboxy-5,6,7,8-tetrahydropterin + Acetaldehyde + Triphosphate (R09959, EC 4.1.2.50). Catalysed by 6-pyruvoyltetrahydropterin/6-carboxytetrahydropterin synthase: queD (GO999_09100).
6. 6-Carboxy-5,6,7,8-tetrahydropterin <=> 7-Carboxy-7-carbaguanine. 6-Carboxy-5,6,7,8-tetrahydropterin <=> 7-Carboxy-7-carbaguanine + Ammonia (R10002, EC 4.3.99.3). Catalysed by 7-carboxy-7-deazaguanine synthase: queE (GO999_09105).
7. 7-Carboxy-7-carbaguanine <=> 7-Cyano-7-carbaguanine. 2 ATP + Ammonia + 7-Carboxy-7-carbaguanine <=> 2 AMP + 2 Diphosphate + 7-Cyano-7-carbaguanine (R09978, EC 6.3.4.20). Catalysed by 7-cyano-7-deazaguanine synthase: queC (GO999_12885).
8. 7-Cyano-7-carbaguanine <=> 7-Aminomethyl-7-carbaguanine. 7-Aminomethyl-7-carbaguanine + 2 NADP+ <=> 7-Cyano-7-carbaguanine + 2 NADPH + 2 H+ (R07605, EC 1.7.1.13). Catalysed by 7-cyano-7-deazaguanine reductase: queF (GO999_14425).

[Reaction sequence 18]
1. Phosphoenolpyruvate + D-Erythrose 4-phosphate <=> 2-Dehydro-3-deoxy-D-arabino-heptonate 7-phosphate. Phosphoenolpyruvate + D-Erythrose 4-phosphate + H2O <=> 2-Dehydro-3-deoxy-D-arabino-heptonate 7-phosphate + Orthophosphate (R01826, EC 2.5.1.54). Catalysed by 3-deoxy-7-phosphoheptulonate synthase: aroG (GO999_03670), GO999_12850.
2. 2-Dehydro-3-deoxy-D-arabino-heptonate 7-phosphate <=> 3-Dehydroquinate. 2-Dehydro-3-deoxy-D-arabino-heptonate 7-phosphate <=> 3-Dehydroquinate + Orthophosphate (R03083, EC 4.2.3.4). Catalysed by 3-dehydroquinate synthase: aroB (GO999_02070).
3. 3-Dehydroquinate <=> 3-Dehydroshikimate. 3-Dehydroquinate <=> 3-Dehydroshikimate + H2O (R03084, EC 4.2.1.10). Catalysed by 3-dehydroquinate dehydratase II: aroQ (GO999_03030), aroQ (GO999_20890).
4. 3-Dehydroshikimate <=> Shikimate. Shikimate + NADP+ <=> 3-Dehydroshikimate + NADPH + H+ (R02413, EC 1.1.1.25). Catalysed by shikimate dehydrogenase: aroE (GO999_03070).
5. Shikimate <=> Shikimate 3-phosphate. ATP + Shikimate <=> ADP + Shikimate 3-phosphate (R02412, EC 2.7.1.71). Catalysed by shikimate kinase: GO999_02065.
6. Shikimate 3-phosphate <=> 5-O-(1-Carboxyvinyl)-3-phosphoshikimate. Phosphoenolpyruvate + Shikimate 3-phosphate <=> Orthophosphate + 5-O-(1-Carboxyvinyl)-3-phosphoshikimate (R03460, EC 2.5.1.19). Catalysed by 3-phosphoshikimate 1-carboxyvinyltransferase: aroA (GO999_11875).
7. 5-O-(1-Carboxyvinyl)-3-phosphoshikimate <=> Chorismate. 5-O-(1-Carboxyvinyl)-3-phosphoshikimate <=> Chorismate + Orthophosphate (R01714, EC 4.2.3.5). Catalysed by chorismate synthase: aroC (GO999_07595).

[Reaction sequence 19]
1. L-Aspartate <=> Iminoaspartate. L-Aspartate + Oxygen <=> Iminoaspartate + Hydrogen peroxide (R00481, EC 1.4.3.16). Catalysed by L-aspartate oxidase: nadB (GO999_04430), nadB (GO999_20330). Alternatively: L-Aspartate + NAD+ <=> Iminoaspartate + NADH + H+ (R07410, EC 1.4.1.21). Catalysed by aspartate dehydrogenase: GO999_17695. Alternatively: L-Aspartate + NADP+ <=> Iminoaspartate + NADPH + H+ (R07407, EC 1.4.1.21). Catalysed by aspartate dehydrogenase: GO999_17695.
2. Iminoaspartate <=> Quinolinate. Quinolinate + 2 H2O + Orthophosphate <=> Iminoaspartate + Glycerone phosphate (R04292, EC 2.5.1.72). Catalysed by quinolinate synthase: nadA (GO999_04420).
3. Quinolinate <=> Nicotinate D-ribonucleotide. Nicotinate D-ribonucleotide + Diphosphate + CO2 <=> Quinolinate + 5-Phospho-alpha-D-ribose 1-diphosphate (R03348, EC 2.4.2.19). Catalysed by nicotinate-nucleotide pyrophosphorylase (carboxylating): GO999_04425.
4. Nicotinate D-ribonucleotide <=> Deamino-NAD+. ATP + Nicotinate D-ribonucleotide <=> Diphosphate + Deamino-NAD+ (R03005, EC 2.7.7.1, 2.7.7.18). Catalysed by nicotinate-nucleotide adenylyltransferase: GO999_05905; bifunctional NMN adenylyltransferase/nudix hydrolase: GO999_18205.
5. Deamino-NAD+ <=> NAD+. ATP + Deamino-NAD+ + L-Glutamine + H2O <=> AMP + Diphosphate + NAD+ + L-Glutamate (R00257, EC 6.3.5.1). Catalysed by NAD+ synthase (glutamine-hydrolysing): GO999_05190.

[Reaction sequence 20]
1. D-Fructose 6-phosphate <=> D-Glucosamine 6-phosphate. L-Glutamine + D-Fructose 6-phosphate <=> L-Glutamate + D-Glucosamine 6-phosphate (R00768, EC 2.6.1.16). Catalysed by glutamine---fructose-6-phosphate transaminase (isomerizing): glmS (GO999_15785).
2. D-Glucosamine 6-phosphate <=> alpha-D-Glucosamine 1-phosphate. alpha-D-Glucosamine 1-phosphate <=> D-Glucosamine 6-phosphate (R02060, EC 5.4.2.10). Catalysed by phosphoglucosamine mutase: glmM (GO999_07405).
3. alpha-D-Glucosamine 1-phosphate <=> N-Acetyl-alpha-D-glucosamine 1-phosphate. Acetyl-CoA + alpha-D-Glucosamine 1-phosphate <=> CoA + N-Acetyl-alpha-D-glucosamine 1-phosphate (R05332, EC 2.3.1.157). Catalysed by bifunctional UDP-N-acetylglucosamine pyrophosphorylase / glucosamine-1-phosphate N-acetyltransferase: glmU (GO999_15790).
4. N-Acetyl-alpha-D-glucosamine 1-phosphate <=> UDP-N-acetyl-alpha-D-glucosamine. UTP + N-Acetyl-alpha-D-glucosamine 1-phosphate <=> Diphosphate + UDP-N-acetyl-alpha-D-glucosamine (R00416, EC 2.7.7.23). Catalysed by bifunctional UDP-N-acetylglucosamine pyrophosphorylase / glucosamine-1-phosphate N-acetyltransferase: glmU.

This pathway is Metabolic pathways - Ralstonia nicotianae.
KEGG pathway rnc01100
